One subsystem of SRR9275185.asm1 (Gibbons-Lab/2021_microbiome_course_data), a genome-scale metabolic model of an organism or community that the file does not name: 7 reactions and 8 genes.
The model file names no subsystems; reactions are grouped by the subsystem or pathway that their identifiers have in BiGG, VMH, KEGG or MetaCyc, so a group may be only a fragment of its pathway.

reaction | equation | compartment | EC | gene rule | PMID
A6PAG | ATP + D-Galactose → ADP + D-Galactose 6-phosphate + H+ | cytosol | - | k141_28_166 | -
A6PAG2 | ATP + Beta D-Galactose → ADP + D-Galactose 6-phosphate + H+ | cytosol | - | k141_28_166 | -
ABFPT2 | ATP + Beta-D-fructose → ADP + D-Fructose 6-phosphate + H+ | cytosol | - | - | -
D Fructose 1 phosphate D glyceraldehyde 3 phosphate lyase | D-Fructose 1-phosphate ⇌ Dihydroxyacetone phosphate + D-Glyceraldehyde | cytosol | 4.1.2.13 | k141_27_191 | -
Mannose 1 phosphate guanylyltransferase | GTP + H+ + D-Mannose 1-phosphate → GDP-D-mannose + Diphosphate | cytosol | 2.7.7.13 | k141_54_4 or k141_60_71 or k141_66_12 | -
L-rhamnose transport via proton symport | H+ [extracellular space] + L-Rhamnose [extracellular space] → H+ [cytosol] + L-Rhamnose [cytosol] | several | - | k141_35_30 | -
D sorbitol dehydrogenase  D fructose producing | NAD+ + D-Sorbitol → D-Fructose + H+ + NADH | cytosol | 1.1.1.14, 1.1.1.15 | k141_28_50 or k141_28_54 | -

Subsystem: Fructose and mannose metabolism